Exchange and demand reactions in an organism or community that the file does not name
Subsystem of bigModelv3.8b (SandraCastilloPriego/CarveFungi), a genome-scale metabolic model of an organism or community that the file does not name. It holds 695 reactions.

Boundary reactions, extracellular, leaves the system: N(1)-acetylspermidinium(2+); O-acetyl-L-carnitine; (1->3)-beta-D-glucan; xylan; (2-hydroxyphenyl)acetate; 2-methylbutyrate; (3R)-3-hydroxy-D-aspartate(1-); 3-methylbutanoate; (4-hydroxyphenyl)acetate; 8-amino-7-oxonooic acid zwitterion; adenine; adenosine; beta-alanine zwitterion; L-argininium; L-asparagine zwitterion; L-aspartate; cellulose; citrate(3-); CMP(2-); cytosine; L-cysteine zwitterion; cytidine; 2'-deoxyadenosine; 7,8-diaminonooate cation; 2'-deoxycytidine; 2'-deoxyguanosine; 2'-deoxyinosine; dimethylaminium; 2'-deoxyuridine; FMN(3-); fumarate(2-); galactitol; D-galacturonate; D-gluconate; L-glutamine zwitterion; glycine betaine; glycolate(1-); guanosine; guanine; L-histidine zwitterion; L-homoserine zwitterion; hydroquinone; hypoxanthine; indole-3-acetate; inosine; isobutyrate; alpha-lactose; L-cysteate(1-); L-lysinium; maltose; methylammonium; 3-(methylthio)propionate; NMN(-); L-ornithinium(1+); orotate; oxalate(2-); phenylacetate; Pectin C6H7O6; phosphonatoenolpyruvate; L-phenylalanine zwitterion; keto-phenylpyruvate; (R)-pantothenate; pyridoxaminium(1+); pyridoxal; pyridoxine; pyruvate; riboflavin(1-); sphinganine(1+); sphingosine(1+); spermidine(3+); spermine(4+); succinate(2-); thymine; trimethylamine; L-tryptophan zwitterion; L-tyrosine zwitterion; UMP(2-); Uracil; uridine; 9H-xanthine; xanthosine; butyrate; hexanoate; furfuryl alcohol; nooate; (S)-lactate; isocitric acid; (R)-lactate; (9Z)-hexadecenoate; (9Z)-oleate; arachidate; decanoate; dodecanoate; palmitate; (9Z)-myristoleate; stearate; (9Z,12Z)-linoleate; tetradecanoate; heptadecanoate; (10E)-heptadecenoate; (10Z)-heptadecenoate; (9Z,12Z,15Z)-alpha-linolenate; heptanoate; cerotate; lignocerate; (E)-cinnamyl alcohol; cyclohexanol; biotinate; L-methionine zwitterion; torularhodin; torulene; S-adenosyl-4-methylthio-2-oxobutanoate; zeaxanthin; 3S,3'S-astaxanthin; 9xi-episterol; ergosterol; lanosterol; docosaprenyl diphosphate; fecosterol; zymosterol ester; ergosterol ester; episterol ester; fecosterol ester; lanosterol ester; D-xylonate; siroheme(8-); heme O; D-threitol; L-threitol; lycopene; melatonin; octan-1-ol; butan-1-ol; octanoate; fumiquinazoline D; folate(2-); tetrahydropteroyl di-L-glutamate; neurosporaxanthin; 2,5-furandimethanol; (R)-3-(4-hydroxyphenyl)lactate; D-mannose inositol phosphate 1; D-mannose inositol phosphate 2; pseudouridine; coniferol; 3-methyl-2-butenal; guaiacol; D-alanine zwitterion; D-aspartate zwitterion; (2E)-3-(methoxycarbonyl)pent-2-enedioate; 4-vinylguaiacol.
Boundary reactions, extracellular, leaves the system: chitosan; vanillyl alcohol; phytosphingosine(1+); imidazol-4-ylacetate; putrescine; propan-2-ol; oxaloacetate(2-); sphingomyelin 26; sphingomyelin 24; ceramide D (C24); ceramide D (C26); furfural; 8-Methoxykynurenate; diacylglyceryl-N,N,N-trimethylhomoserine; benzene-1,2,4-triol; meso-butane-2,3-diol; 2,3-dihydroxybenzoate; salicyl alcohol; 2-methylbutyl acetate; 2-methylbutanal; 2-methylbutan-1-ol; 2-methylpropanal; 2-oxobutanoate; 2-phenylethanol; 3,4-dihydroxybenzoate; (3,4-dihydroxyphenyl)acetate; veratric acid; 3,4-dimethoxy cinnamic acid; 3-carboxy-3-hydroxy-4-methylpentanoate; 3-hydroxybenzoate; 3-methylbutanal; (S)-3-methyl-2-oxopentanoate; 3-methylthiopropanal; 4-ammoniobutanal; 4-aminobutanoate; 4-aminobenzoate; 4-ethylphenol; 4'-hydroxyacetophenone; 4-hydroxybenzoate; (4-hydroxyphenyl)acetaldehyde; 4-(1-hydroxyethyl)phenol; 5S,8R-DiHODE; 5-amino-4-oxopentanoate; D-arabinitol; L-arabinitol; acetoacetate; acetaldehyde; ethyl acetate; acetamide; N-acetyl-D-glucosamine; acetate; (R)-acetoin; (S)-acetoin; gamma-Amino-gamma-cyanobutanoate; aflatrem; alpha-D-galactosyl-(1->3)-1D-myo-inositol; agmatinium(2+); 2-oxoglutarate; L-alanine zwitterion; decane; undecane; Dodecane; tridecane; tetradecane; pentadecane; hexadecane; heptadecane; octadecane; urea-1-carboxylate; allantoin; allantoate; S-adenosyl-L-methionine zwitterion; alpha-aminopropionitrile; D-arabinose; L-arabinose; arbutin; betaine aldehyde; 3-beta-D-galactosyl-sn-glycerol; (R,R)-butane-2,3-diol; benzyl alcohol; benzaldehyde; benzoate(1-); Catechol; methanethiol; Chitin monomer; cholesterol ester; cholesterol; choline; cis-dienelactone; L-citrulline zwitterion; carbon dioxide; L-carnitine; L-cystathionine dizwitterion; dihydroxyacetone; N,N-dimethylethanolamine; N,N-dimethylglycine zwitterion; 21,22-Diprenylpaxilline; dTMP(2-); dTTP(4-); ent-kaurene; epimelibiose; D-erythrose; D-erythrulose; L-erythrulose; erythritol; ethanolaminium(1+); ethylene glycol; ethanol; eugenol; formate; formamide; D-fructose; L-fuculose; sn-glycero-3-phosphocholine; 1-(sn-glycero-3-O-phosphonato)-1D-myo-inositol; D-galactopyranose; D-glucosamine(1+); gentiobiose; glycolaldehyde; D-glucopyranuronate; L-glutamate; glyoxylate; Glycogen; D-glycerate; glycerol; glycine zwitterion; gamma-oxalocrotonate; oxidized glutathione; reduced glutathione; homogentisate; histaminium(1+); 5-hydroxymethyluracil; D-ribulose; indole-3-acetamide; isoamyl acetate; isoamylol; isobutyl acetate; isobutanol; indol-3-ylacetaldehyde; L-iditol; isoeugenol; L-isoleucine zwitterion; indole-3-ethanol; 3-(indol-3-yl)pyruvate; myo-inositol; itaconate(2-); kynurenate; L-leucine zwitterion; maltotriose; (R)-mandelate.
Boundary reactions, extracellular, leaves the system: (S)-mandelate; D-mannose; melibiitol; methanol; N-methylethanolamine; methionol; (S)-methylmalonate semialdehyde; D-mannitol; malonate semialdehyde; nicotinate; nitrite; nitrate; 5-oxo-L-prolinate; phenylacetaldehyde; 2-phenylacetamide; adenosine 3',5'-bismonophosphate(4-); cellobiose; (S)-3-hydroxyisobutyrate; ammonioacetaldehyde; tetrahydropteroyltri-L-glutamate(4-); 1,4-benzoquinone; 2-phenylethanaminium; phenethyl acetate; phenylglyoxylate; Phenol; picolinic acid; propionate; L-proline zwitterion; pyrogallol; (-)-quinate; D-ribitol; resorcinol; L-rhamnono-1,4-lactone; L-rhamnonate; D-ribose; L-rhamnose; N-ribosylnicotinamide; salicin; sarcosine zwitterion; D-sorbitol; L-serine zwitterion; sulfite; L-sorbopyranose; sucrose; succinicate semialdehyde(1-); syringic aldehyde; taurine zwitterion; trans-dienelactone; thymidine; thiamine(1+); L-threonine zwitterion; toluene; alpha,alpha-trehalose; tyraminium(1+); 2-(4-hydroxyphenyl)ethanol; Urate C5H4N4O3; Urea; L-valine zwitterion; vanillate; veratryl alcohol; vinylbenzene; vinylcatechol; D-xylose; xylitol; D-xylulose; L-xylulose; zymosterol; 2-deoxy-D-ribose 5-phosphate; (R)-mevalonate; (S)-malate; 2-phosphonato-D-glycerate(3-); O-phosphonato-L-serine; 3-phosphonato-D-glycerate(3-); AMP(2-); GMP(2-); 2-dehydro-D-gluconate; 6-phosphonatooxy-D-gluconate; alpha-D-glucosamine 6-phosphate; carbamoyl phosphate(2-); choline phosphate(1-); alpha-D-glucose 1-phosphate(2-); alpha-D-glucose 6-phosphate(2-); alpha-D-mannose 1-phosphate(2-); alpha-D-mannose 6-phosphate(2-); diphosphate(3-); ergosta-5,7,22,24(28)-tetraen-3beta-ol; hexadecanal; (6S)-5-formyltetrahydrofolate; 14-demethyllanosterol; N-acetyl-L-glutamate(2-); geranylgeranyl diphosphate(3-); trans-4-coumarate(1-); 3-Carboxy-2,5-dihydro-5-oxofuran-2-acetate; 6-amino-2-oxohexanoate; presilphiperfolan-8beta-ol; Mo-molybdopterin; maleate; D-alanyl-D-alanine; gamma-muurolene; viridiflorene; hydrogen cyanide; 4-(3-methylbut-2-enyl)-L-abrine; norsolorinic acid; vanillin; L-threonylcarbamoyl adenylate; (E)-2-epi-beta-caryophyllene; (5S,9S,10S)-drim-7-en-11-ol; chloride; (3R)-3-hydroxy-L-glutamate; (+)-corvol ether A; geranate; D-glutamate; (8E,10R,12Z)-10-hydroperoxyoctadeca-8,12-dienoate; L-cysteinylglycine; cortalcerone; penicillin G; (2E,6E)-farnesal; methylamine; (+)-(R)-germacrene A; stellata-2,6,19-triene; cycloaraneosene; cyclopeptine; 2,4-dinitrophenyl-S-glutathione; beta-cubebene; 3-methylphenol; (-)-cyatha-3,12-diene; D-cellobiono-1,5-lactone; L-methionine (R)-S-oxide; bicyclogermacrene; phyllocladan-16alpha-ol; (9S)-hydroxy-(10E,12Z)-octadecadienoate; 5-hydroxy ferulate; alpha-muurolene; D-maltobiono-1,5-lactone; 3-hydroxy-3-methylglutarate; benzosemiquinone; alpha-copaene; dehydro-D-arabinono-1,4-lactone; lactobiono-1,5-lactone; alpha-humulene; (2S,4S)-4-hydroxy-2,3,4,5-tetrahydrodipicolinate; trichodiene; trans-urocanate; propane-1,3-diamine; mesaconate; chloramphenicol 3-acetate; (1R,4R,5S)-(-)-guaia-6,10(14)-diene; corotanate; D-proline; (-)-(E)-beta-caryophyllene.
Boundary reactions, extracellular, leaves the system: N,N-dimethylaniline N-oxide; alpha-selinene; benzyl acetate; aphidicolan-16beta-ol; (+)-sativene; (3E,6E)-alpha-farnesene; fusicocca-2,10(14)-diene; sesterfisherol; pentalenene; tenuazonic acid; dimethylmaleate; (+)-aristolochene; (S)-Styrene oxide; trimethylamine N-oxide; cyclic pyranopterin phosphate; betainealdehyde hydrate; (E)-beta-ocimene; taxa-4,11-diene; 2,5-dihydroxypyridine; 5-acetamidopentanoate; sepiapterin; sym-homospermidine; (S)-2-succinylamino-6-oxoheptanedioate; L-2-acetamido-6-oxoheptanedioate; L-dopaquinone; meso-2,6-diaminoheptanedioate; cubebol; Mn(3+); (2R,3S)-3-methylmalate; microthecin; D-phenylalanine; 1-methylnicotinamide; Delta(6)-protoilludene; beta-myrcene; (E)-beta-farnesene; (17Z)-protosta-17(20),24-dien-3beta-ol; D-galactono-1,5-lactone; hop-22(29)-ene; (+)-isoafricanol; (+)-exo-beta-bergamotene; (+)-beta-selinene; Fe(II)-heme o; (+)-corvol ether B; cyanamide; (+)-eremophilene; beta-copaene; N-methylputrescine; (13S)-hydroxy-(9Z,11E)-octadecadienoate; prenyl-FMNH2; ophiobolin F; (11S)-hydroxy-(9Z,12Z)-octadecadienoate; D-ornithine; (13S)-hydroperoxy-(9Z,11E,15Z)-octadecatrienoate; (2R,3S)-2,3-dimethylmalate; (2S,3S)-3-methyl-L-aspartate; N(omega),N(omega)-dimethyl-L-arginine; 7,8-dihydroneopterin 3'-triphosphate; oxalate; biuret; 2-phosphoglycolate; (R)-mandelonitrile; phenylacetone; 1-(3,4-dimethoxyphenyl)-2-(2-methoxyphenoxy)propane-1,3-diol; squalene; N-acetyl-D-mannosamine; L-tyrosinal; (2R,3S)-tartrate; (R)-mevalonate; (S)-2,3-diaminopropanoate; N,N-dimethylaniline; (8S)-3',8-cyclo-7,8-dihydroguanosine 5'-triphosphate; (2E,6E,10E,14E)-geranylfarnesyl diphosphate; guanosine 3',5'-bis(diphosphate); (9Z,12Z)-octadecadienoate; 2-iminopropanoate; D-tagatofuranose 1,6-bisphosphate; (9Z,12Z,15Z)-octadecatrienoate; (S)-4-amino-5-oxopentanoate; (S)-2,3-epoxysqualene; L-arabinono-1,4-lactone; all-trans-retinol; D-arabinose 5-phosphate; 4-nitrophenyl phosphate; 6-phospho-beta-D-glucosyl-(1->4)-D-glucose; (3R)-citramalate; 2-dehydro-3-deoxy-D-gluconate; aceneuramate; ferroheme b; 4-O-beta-D-glucopyranosyl-D-gluconate; 1,2-bis(4-hydroxy-3-methoxyphenyl)ethylene; 2-iminobutanoate; (2R,3R)-tartrate; tartrate; superoxide; isopentenyl phosphate; (R)-2,3-diaminopropanoate; N(omega)-methyl-L-arginine; 5,6-dihydrouracil; chloramphenicol; 5-methyltetrahydropteroyltri-L-glutamate(4-); D-sorbitol 6-phosphate; 2-oxoglutaramate; 2-hydroxy-4-oxobutane-1,2,4-tricarboxylate; N-acetyl-D-muramate 6-phosphate; L-dopa; 5-dehydro-4-deoxy-D-glucarate; cis-3-hydroxy-L-proline; N-(4-oxoglutaryl)-L-cysteinylglycine; 4,5-dihydroxyphthalate; D-arginine; D-nopaline; (R)-2-hydroxy-4-methylpentanoate; (R)-2-hydroxyhexadecanoate; 1-chloro-2,4-dinitrobenzene; alpha-D-glucosamine 1-phosphate; (1R,2R)-1,2-dihydrobenzene-1,2-diol; molybdopterin; 3-hydroxyphenylacetate; 2-C-methyl-D-erythritol 4-phosphate; (1R)-(2-amino-1-hydroxyethyl)phosphonate; (9Z)-octadecenamide; molybdate; 2-oxo-3-sulfanylpropanoate; 4-imidazolone-5-propanoate; (2E)-geraniol; glyoxal; (R)-3-hydroxybutyrate; phosphonoacetate; 1,5-anhydro-D-glucitol; (3S)-3-hydroxy-L-aspartate; 2-(glutathione-S-yl)-hydroquinone; 4-chlorophenylacetonitrile; levoglucosan; 2-oxoadipate(2-); 2-O-(4-deoxy-beta-L-threo-hex-4-enopyranuronosyl)-alpha-L-rhamnose; reduced riboflavin; H2; beta-D-glucose; 4-hydroxybutanoate; (S)-3-hydroxybutyrate; S-(2E,6E)-farnesyl-L-cysteine; O-phosphonatoethanaminium(1-); dimethylallyl phosphate; GDP-alpha-D-glucose; N-succinyl-(2S,6S)-2,6-diaminoheptanedioate; dimethyl sulfide; acetylcholine; 1-(4-hydroxy-3-methoxyphenyl)-2-(2-methoxyphenoxy)propane-1,3-diol; L-2,4-diaminobutanoate; 2-oxosuccinamate.
Boundary reactions, extracellular, leaves the system: Mn(2+); aldehydo-D-galactose 6-phosphate; hydroxyproline; all-trans-nonaprenyl diphosphate; 4-guanidiniumylbutanamide(1+); hexadecenal; 7,8-dihydroneopterin 3'-phosphate(2-); N-acetylphenylethylamine; trans-aconitate(3-); N-acetylserotonin; L-gamma-glutamyl phosphate(2-); FAD(3-); 4-trimethylammoniobutanal; O-succinyl-L-homoserinate(1-); all-trans-octaprenyl diphosphate(3-); 3-sulfinopyruvate; 2,3-bisphosphonato-D-glycerate(5-); 1D-myo-inositol 1,4-bisphosphate(4-); a 2-acyl-sn-glycerol 3-phosphate; 1-phosphatidyl-1D-myo-inositol 3,4,5-trisphosphate; 3-(imidazol-5-yl)pyruvate(1-); 3-hydroxy-N(6),N(6),N(6)-trimethyl-L-lysine zwitterion; 6-hydroxyhexanoate(1-); indole-3-acetonitrile; carbon monoxide; D-xylono-1,5-lactone; 4-vinylphenol; 6-oxohexanoate(1-); 2,4-Diketo-3-deoxy-L-fuconate; butanal; D-threonine; cephalosporin C; octanal; ethyl butanoate; ethyl hexanoate; ethyl octanoate; ethyl decanoate; noranthrone; Sinapyl alcohol; Eumelanin; (9Z,12Z)-hexadecadienoyl-CoA; 4-chlorophenylacetate; (3S)-1,2-diazinane-3-carboxylate; UDP-alpha-D-xylose; UDP-L-rhamnose; (8E,10R,12Z)-10-hydroxyoctadeca-8,12-dienoate; ethylnitronate; ergosteryl 3-beta-D-glucoside; carnosine; ethyl (2S)-lactate; ethyl (2R)-lactate; diethyl succinate; monoethyl succinate; ethyl benzoate; ethyl pyruvate; ethyl 2-methylbutyrate; N-acetyl-D-phenylalanine; anserine; 4-nitrophenol; tetradecatrienoic acid; 3-(4-hydroxyphenyl)pyruvate; dolichyl phosphate; UDP(3-); GDP(3-); isopentenyl diphosphate; dimethylallyl diphosphate.
Boundary reactions, mitochondrion, leaves the system: cardiolipin 1 g (monounsaturated); phosphatidylglycerol(1-) 1 gram (monounsaturated).
Boundary reactions, cytosol, leaves the system: phosphatidate 1 g (monounsaturated); Phosphocholine 1 g (monounsaturated); phosphatidylethanolamine 1 g (monounsaturated); phospholipid 1 g; phosphoserine 1 g (monounsaturated); 1-phosphatidyl-1D-myo-inositol 1 gram (monounsaturated); ash 1 g; biomass 1 gDCW; lipid chain; lipid backbone; mannosylinositol phosphorylceramide backbone; inositol-P-ceramide backbone; ceramide A (C26); ceramide backbone; cardiolipin backbone.
Boundary reactions, extracellular, both ways: ash 1 g; hydrogenphosphate; iron(2+); alpha-D-glucose; water; ammonium; dioxygen; sulfate; H+.
Boundary reactions, endoplasmic reticulum, leaves the system: g01813; g00019; g00021.